# Metabolic pathways - Salmonella enterica subsp. enterica serovar Heidelberg 41578 (part 4 of 10)
KEGG pathway seeh01100
Organism: Salmonella enterica subsp. enterica serovar Heidelberg 41578 (Prokaryotes > Bacteria > Enterobacteria > Salmonella)
The steps and any description are KEGG's general ones. This genome's genes are matched to them by orthology.

[Tryptophan biosynthesis, chorismate => tryptophan (module M00023, complete in this genome)]
4) 1-(2-Carboxyphenylamino)-1-deoxy-D-ribulose 5-phosphate <=> Indoleglycerol phosphate. 1-(2-Carboxyphenylamino)-1-deoxy-D-ribulose 5-phosphate <=> Indoleglycerol phosphate + CO2 + H2O (R03508, EC 4.1.1.48). Catalysed by indole-3-glycerol phosphate synthase / phosphoribosylanthranilate isomerase: SEEH1578_17895.
5) Indoleglycerol phosphate <=> L-Tryptophan. L-Serine + Indoleglycerol phosphate <=> L-Tryptophan + D-Glyceraldehyde 3-phosphate + H2O (R02722, EC 4.2.1.20). Catalysed by tryptophan synthase alpha chain: trpA (SEEH1578_17905); tryptophan synthase beta chain: SEEH1578_17900.

[De novo pyrimidine biosynthesis, glutamine (+ PRPP) => UMP (module M00051, complete in this genome)]
1) L-Glutamine <=> Carbamoyl phosphate. 2 ATP + L-Glutamine + HCO3- + H2O <=> 2 ADP + Orthophosphate + L-Glutamate + Carbamoyl phosphate (R00575, EC 6.3.5.5). Catalysed by carbamoyl-phosphate synthase large subunit: carB (SEEH1578_09365); carbamoyl-phosphate synthase small subunit: SEEH1578_09360.
2) Carbamoyl phosphate <=> N-Carbamoyl-L-aspartate. Carbamoyl phosphate + L-Aspartate <=> Orthophosphate + N-Carbamoyl-L-aspartate (R01397, EC 2.1.3.2). Catalysed by aspartate carbamoyltransferase catalytic subunit: pyrB (SEEH1578_08365); aspartate carbamoyltransferase regulatory subunit: SEEH1578_08360.
3) N-Carbamoyl-L-aspartate <=> (S)-Dihydroorotate. (S)-Dihydroorotate + H2O <=> N-Carbamoyl-L-aspartate (R01993, EC 3.5.2.3). Catalysed by dihydroorotase: SEEH1578_08290, SEEH1578_15045.
4) (S)-Dihydroorotate <=> Orotate. (S)-Dihydroorotate + Quinone <=> Orotate + Hydroquinone (R01868, EC 1.3.5.2). Catalysed by dihydroorotate dehydrogenase: SEEH1578_14530.
5) Orotate + 5-Phospho-alpha-D-ribose 1-diphosphate <=> Orotidine 5'-phosphate. Orotidine 5'-phosphate + Diphosphate <=> Orotate + 5-Phospho-alpha-D-ribose 1-diphosphate (R01870, EC 2.4.2.10). Catalysed by orotate phosphoribosyltransferase: pyrE (SEEH1578_04750).
6) Orotidine 5'-phosphate <=> UMP. Orotidine 5'-phosphate <=> UMP + CO2 (R00965, EC 4.1.1.23). Catalysed by orotidine-5'-phosphate decarboxylase: SEEH1578_17800.

[Glyoxylate cycle (module M00012, complete in this genome)]
1) Acetyl-CoA + Oxaloacetate <=> Citrate. Reaction R00351 (gltA, SEEH1578_11265), as in step 1 of module M00009.
2) Citrate <=> cis-Aconitate. Reaction R01325 (SEEH1578_17825, SEEH1578_09830), as in step 2 of module M00009.
3) cis-Aconitate <=> Isocitrate. Reaction R01900 (SEEH1578_17825, SEEH1578_09830), as in step 2 of module M00009.
4) Isocitrate <=> Glyoxylate. Isocitrate <=> Succinate + Glyoxylate (R00479, EC 4.1.3.1). Catalysed by isocitrate/methylisocitrate lyase: SEEH1578_07080.
5) Acetyl-CoA + Glyoxylate <=> (S)-Malate. (S)-Malate + CoA <=> Acetyl-CoA + H2O + Glyoxylate (R00472, EC 2.3.3.9). Catalysed by malate synthase: SEEH1578_07075.
6) (S)-Malate <=> Oxaloacetate. Reaction R00342 (SEEH1578_02895), as in step 10 of module M00009.

[Und-P-alpha-L-Ara4N biosynthesis, UDP-Glc => UDP-L-Ara4FN => Und-P-alpha-L-Ara4N (module M00761, complete in this genome)]
1) UDP-glucose <=> UDP-glucuronate. UDP-glucose + H2O + 2 NAD+ <=> UDP-glucuronate + 2 NADH + 2 H+ (R00286, EC 1.1.1.22). Catalysed by UDPglucose 6-dehydrogenase: SEEH1578_19680.
2) UDP-glucuronate <=> UDP-L-Ara4O. UDP-glucuronate + NAD+ <=> UDP-L-Ara4O + CO2 + NADH + H+ (R07658, EC 1.1.1.305). Catalysed by UDP-4-amino-4-deoxy-L-arabinose formyltransferase / UDP-glucuronic acid dehydrogenase (UDP-4-keto-hexauronic acid decarboxylating): SEEH1578_20770.
3) UDP-L-Ara4O <=> UDP-L-Ara4N. UDP-L-Ara4O + L-Glutamate <=> UDP-L-Ara4N + 2-Oxoglutarate (R07659, EC 2.6.1.87). Catalysed by UDP-4-amino-4-deoxy-L-arabinose-oxoglutarate aminotransferase: SEEH1578_20760.
4) UDP-L-Ara4N <=> UDP-L-Ara4FN. 10-Formyltetrahydrofolate + UDP-L-Ara4N <=> Tetrahydrofolate + UDP-L-Ara4FN (R07660, EC 2.1.2.13). Catalysed by UDP-4-amino-4-deoxy-L-arabinose formyltransferase / UDP-glucuronic acid dehydrogenase (UDP-4-keto-hexauronic acid decarboxylating): SEEH1578_20770.
5) UDP-L-Ara4FN <=> Undecaprenyl phosphate alpha-L-Ara4FN. UDP-L-Ara4FN + di-trans,poly-cis-Undecaprenyl phosphate <=> Undecaprenyl phosphate alpha-L-Ara4FN + UDP (R07661, EC 2.4.2.53). Catalysed by undecaprenyl-phosphate 4-deoxy-4-formamido-L-arabinose transferase: SEEH1578_20765.
6) Undecaprenyl phosphate alpha-L-Ara4FN <=> Undecaprenyl phosphate alpha-L-Ara4N. Undecaprenyl phosphate alpha-L-Ara4FN + H2O <=> Undecaprenyl phosphate alpha-L-Ara4N + Formate (R07662, EC 3.5.1.-). Catalysed by undecaprenyl phosphate-alpha-L-ara4FN deformylase: SEEH1578_20775.

[Trehalose biosynthesis, D-glucose-1P => trehalose (module M00565, complete in this genome)]
1) D-Glucose 1-phosphate <=> ADP-glucose. ATP + D-Glucose 1-phosphate <=> Diphosphate + ADP-glucose (R00948, EC 2.7.7.27). Catalysed by glucose-1-phosphate adenylyltransferase: glgC (SEEH1578_03760).
2) ADP-glucose <=> Amylose. ADP-glucose + Amylose <=> ADP + Amylose (R02421, EC 2.4.1.21). Catalysed by starch synthase: glgA (SEEH1578_03755).
3) Amylose <=> Starch (R02110, EC 2.4.1.18). Catalysed by 1,4-alpha-glucan branching enzyme: SEEH1578_03770.
4) Starch <=> Maltodextrin. Starch + n H2O <=> (n+1) Maltodextrin (R11261, EC 3.2.1.68). Catalysed by isoamylase: SEEH1578_17030.
5) Maltodextrin <=> 1-alpha-D-[(1->4)-alpha-D-Glucosyl](n-1)-alpha-D-glucopyranoside (R01824, EC 5.4.99.15). Catalysed by (1->4)-alpha-D-glucan 1-alpha-D-glucosylmutase: SEEH1578_17035.
6) 1-alpha-D-[(1->4)-alpha-D-Glucosyl](n-1)-alpha-D-glucopyranoside <=> alpha,alpha-Trehalose. 1-alpha-D-[(1->4)-alpha-D-Glucosyl](n-1)-alpha-D-glucopyranoside + H2O <=> alpha,alpha-Trehalose + Maltodextrin (R11256, EC 3.2.1.141). Catalysed by maltooligosyltrehalose trehalohydrolase: SEEH1578_17040.

[Pyrimidine deoxyribonucleotide biosynthesis, UDP => dTTP (module M00938, complete in this genome)]
1) UDP <=> dUDP. Reaction R02018 (SEEH1578_20660, SEEH1578_22850, nrdB, nrdF), as in step 7 of module M00053.
2) dUDP <=> dUTP. Reaction R02331 (ndk), as in step 8 of module M00053.
3) dUTP <=> dUMP. dUTP + H2O <=> dUMP + Diphosphate (R02100, EC 3.6.1.23). Catalysed by dUTP diphosphatase: dut (SEEH1578_04740).
4) dUMP <=> dTMP. dUMP + 5,10-Methylenetetrahydrofolate <=> Dihydrofolate + dTMP (R02101, EC 2.1.1.45). Catalysed by thymidylate synthase: thyA (SEEH1578_01060).
5) dTMP <=> dTDP. ATP + dTMP <=> ADP + dTDP (R02094, EC 2.7.4.9). Catalysed by dTMP kinase: tmk (SEEH1578_15235).
6) dTDP <=> dTTP. ATP + dTDP <=> ADP + dTTP (R02093, EC 2.7.4.6). Catalysed by nucleoside-diphosphate kinase: ndk.

[Ornithine biosynthesis, glutamate => ornithine (module M00028, complete in this genome)]
1) L-Glutamate <=> N-Acetyl-L-glutamate. Acetyl-CoA + L-Glutamate <=> CoA + N-Acetyl-L-glutamate (R00259, EC 2.3.1.1). Catalysed by amino-acid N-acetyltransferase: SEEH1578_01010.
2) N-Acetyl-L-glutamate <=> N-Acetyl-L-glutamate 5-phosphate. ATP + N-Acetyl-L-glutamate <=> ADP + N-Acetyl-L-glutamate 5-phosphate (R02649, EC 2.7.2.8). Catalysed by acetylglutamate kinase: SEEH1578_06855.
3) N-Acetyl-L-glutamate 5-phosphate <=> N-Acetyl-L-glutamate 5-semialdehyde. N-Acetyl-L-glutamate 5-semialdehyde + Orthophosphate + NADP+ <=> N-Acetyl-L-glutamate 5-phosphate + NADPH + H+ (R03443, EC 1.2.1.38). Catalysed by N-acetyl-gamma-glutamyl-phosphate reductase: argC (SEEH1578_06850).
4) N-Acetyl-L-glutamate 5-semialdehyde <=> N-Acetylornithine. N-Acetylornithine + 2-Oxoglutarate <=> N-Acetyl-L-glutamate 5-semialdehyde + L-Glutamate (R02283, EC 2.6.1.11). Catalysed by acetylornithine/N-succinyldiaminopimelate aminotransferase: argD.
5) N-Acetylornithine <=> L-Ornithine. N-Acetylornithine + H2O <=> Acetate + L-Ornithine (R00669, EC 3.5.1.16). Catalysed by acetylornithine deacetylase: SEEH1578_06845.

[Guanine ribonucleotide biosynthesis, IMP => GDP,GTP (module M00050, complete in this genome)]
1) IMP <=> Xanthosine 5'-phosphate. IMP + NAD+ + H2O <=> Xanthosine 5'-phosphate + NADH + H+ (R01130, EC 1.1.1.205). Catalysed by IMP dehydrogenase: SEEH1578_21865.
2) Xanthosine 5'-phosphate <=> GMP. ATP + Xanthosine 5'-phosphate + Ammonia <=> AMP + Diphosphate + GMP (R01230, EC 6.3.5.2). Catalysed by GMP synthase (glutamine-hydrolysing): SEEH1578_21505, guaA (SEEH1578_21860). Alternatively: ATP + Xanthosine 5'-phosphate + L-Glutamine + H2O <=> AMP + Diphosphate + GMP + L-Glutamate (R01231, EC 6.3.5.2). Catalysed by GMP synthase (glutamine-hydrolysing): SEEH1578_21505, guaA.
3) GMP <=> GDP. ATP + GMP <=> ADP + GDP (R00332, EC 2.7.4.8). Catalysed by guanylate kinase: gmk (SEEH1578_04790).
4) GDP <=> GTP. ATP + GDP <=> ADP + GTP (R00330, EC 2.7.4.6). Catalysed by nucleoside-diphosphate kinase: ndk.

[Pyrimidine ribonucleotide biosynthesis, UMP => UDP/UTP,CDP/CTP (module M00052, complete in this genome)]
1) UMP <=> UDP. ATP + UMP <=> ADP + UDP (R00158, EC 2.7.4.22). Catalysed by uridylate kinase: pyrH (SEEH1578_10210).
2) UDP <=> UTP. ATP + UDP <=> ADP + UTP (R00156, EC 2.7.4.6). Catalysed by nucleoside-diphosphate kinase: ndk.
3) UTP <=> CTP. ATP + UTP + Ammonia <=> ADP + Orthophosphate + CTP (R00571, EC 6.3.4.2). Catalysed by CTP synthase: pyrG (SEEH1578_00775). Alternatively: ATP + UTP + L-Glutamine + H2O <=> ADP + Orthophosphate + CTP + L-Glutamate (R00573, EC 6.3.4.2). Catalysed by CTP synthase: pyrG.
4) CTP <=> CDP. ATP + CDP <=> ADP + CTP (R00570, EC 2.7.4.6). Catalysed by nucleoside-diphosphate kinase: ndk.

[Glucuronate degradation, glucuronate => pyruvate + glyceraldehyde-3P (module M00061, complete in this genome)]
1) D-Glucuronate <=> D-Fructuronate (R01482, EC 5.3.1.12). Catalysed by glucuronate isomerase: SEEH1578_01820.
2) D-Fructuronate <=> D-Mannonate. D-Mannonate + NAD+ <=> D-Fructuronate + NADH + H+ (R02454, EC 1.1.1.57). Catalysed by fructuronate reductase: SEEH1578_01815, SEEH1578_16760.
3) D-Mannonate <=> 2-Dehydro-3-deoxy-D-gluconate. D-Mannonate <=> 2-Dehydro-3-deoxy-D-gluconate + H2O (R05606, EC 4.2.1.8). Catalysed by mannonate dehydratase: SEEH1578_01810; mannonate dehydratase: SEEH1578_16745.
4) 2-Dehydro-3-deoxy-D-gluconate <=> 2-Dehydro-3-deoxy-6-phospho-D-gluconate. ATP + 2-Dehydro-3-deoxy-D-gluconate <=> ADP + 2-Dehydro-3-deoxy-6-phospho-D-gluconate (R01541, EC 2.7.1.45). Catalysed by 2-dehydro-3-deoxygluconokinase: SEEH1578_04140.
5) 2-Dehydro-3-deoxy-6-phospho-D-gluconate <=> Pyruvate + D-Glyceraldehyde 3-phosphate. 2-Dehydro-3-deoxy-6-phospho-D-gluconate <=> D-Glyceraldehyde 3-phosphate + Pyruvate (R05605, EC 4.1.2.14). Catalysed by 2-dehydro-3-deoxyphosphogluconate aldolase / (4S)-4-hydroxy-2-oxoglutarate aldolase: SEEH1578_18730; 2-dehydro-3-deoxy-phosphogluconate aldolase: SEEH1578_04985.

[ADP-LDmanHep biosynthesis, sedoheptulose-7P => ADP-LDmanHep (module M00064, complete in this genome)]
1) Sedoheptulose 7-phosphate <=> D-glycero-beta-D-manno-Heptose 7-phosphate (R05645, EC 5.3.1.28). Catalysed by D-sedoheptulose 7-phosphate isomerase: gmhA (SEEH1578_10655).
2) D-glycero-beta-D-manno-Heptose 7-phosphate <=> D-glycero-beta-D-manno-Heptose 1,7-bisphosphate. ATP + D-glycero-beta-D-manno-Heptose 7-phosphate <=> ADP + D-glycero-beta-D-manno-Heptose 1,7-bisphosphate (R05646, EC 2.7.1.167). Catalysed by D-beta-D-heptose 7-phosphate kinase / D-beta-D-heptose 1-phosphate adenosyltransferase: SEEH1578_02145.
3) D-glycero-beta-D-manno-Heptose 1,7-bisphosphate <=> D-glycero-beta-D-manno-Heptose 1-phosphate. D-glycero-beta-D-manno-Heptose 1,7-bisphosphate + H2O <=> D-glycero-beta-D-manno-Heptose 1-phosphate + Orthophosphate (R05647, EC 3.1.3.82). Catalysed by D-glycero-D-manno-heptose 1,7-bisphosphate phosphatase: SEEH1578_10360.
4) D-glycero-beta-D-manno-Heptose 1-phosphate <=> ADP-D-glycero-beta-D-manno-heptose. ATP + D-glycero-beta-D-manno-Heptose 1-phosphate <=> Diphosphate + ADP-D-glycero-beta-D-manno-heptose (R05644, EC 2.7.7.70). Catalysed by D-beta-D-heptose 7-phosphate kinase / D-beta-D-heptose 1-phosphate adenosyltransferase: SEEH1578_02145.
5) ADP-D-glycero-beta-D-manno-heptose <=> ADP-L-glycero-beta-D-manno-heptose (R05176, EC 5.1.3.20). Catalysed by ADP-L-glycero-D-manno-heptose 6-epimerase: rfaD (SEEH1578_04635).

[NAD biosynthesis, aspartate => quinolinate => NAD (module M00115, complete in this genome)]
1) L-Aspartate <=> Iminoaspartate. L-Aspartate + Oxygen <=> Iminoaspartate + Hydrogen peroxide (R00481, EC 1.4.3.16). Catalysed by L-aspartate oxidase: SEEH1578_22265.
2) Iminoaspartate <=> Quinolinate. Quinolinate + 2 H2O + Orthophosphate <=> Iminoaspartate + Glycerone phosphate (R04292, EC 2.5.1.72). Catalysed by quinolinate synthase: SEEH1578_13165.
3) Quinolinate <=> Nicotinate D-ribonucleotide. Nicotinate D-ribonucleotide + Diphosphate + CO2 <=> Quinolinate + 5-Phospho-alpha-D-ribose 1-diphosphate (R03348, EC 2.4.2.19). Catalysed by nicotinate-nucleotide pyrophosphorylase (carboxylating): SEEH1578_09765.
4) Nicotinate D-ribonucleotide <=> Deamino-NAD+. ATP + Nicotinate D-ribonucleotide <=> Diphosphate + Deamino-NAD+ (R03005, EC 2.7.7.1, 2.7.7.18). Catalysed by nicotinate-nucleotide adenylyltransferase: nadD (SEEH1578_12660); HTH-type transcriptional regulator, transcriptional repressor of NAD biosynthesis genes: SEEH1578_08940.
5) Deamino-NAD+ <=> NAD+. ATP + Deamino-NAD+ + Ammonia <=> AMP + Diphosphate + NAD+ (R00189, EC 6.3.1.5). Catalysed by NAD+ synthase: nadE (SEEH1578_15780).

[Pantothenate biosynthesis, valine/L-aspartate => pantothenate (module M00119, complete in this genome)]
1) L-Valine <=> 3-Methyl-2-oxobutanoic acid. Reaction R01214 (SEEH1578_05630), as in step 5 of module M00019.
2) 3-Methyl-2-oxobutanoic acid <=> 2-Dehydropantoate. 5,10-Methylenetetrahydrofolate + 3-Methyl-2-oxobutanoic acid + H2O <=> Tetrahydrofolate + 2-Dehydropantoate (R01226, EC 2.1.2.11). Catalysed by 3-methyl-2-oxobutanoate hydroxymethyltransferase: panB (SEEH1578_10025).
3) 2-Dehydropantoate <=> (R)-Pantoate. (R)-Pantoate + NADP+ <=> 2-Dehydropantoate + NADPH + H+ (R02472, EC 1.1.1.169). Catalysed by 2-dehydropantoate 2-reductase: SEEH1578_11600, SEEH1578_22190.
4) New starting compound: L-Aspartate <=> beta-Alanine. L-Aspartate <=> beta-Alanine + CO2 (R00489, EC 4.1.1.11). Catalysed by aspartate 1-decarboxylase: SEEH1578_10015.
5) (R)-Pantoate + beta-Alanine <=> Pantothenate. ATP + (R)-Pantoate + beta-Alanine <=> AMP + Diphosphate + Pantothenate (R02473, EC 6.3.2.1). Catalysed by pantoate--beta-alanine ligase: panC (SEEH1578_10020).

[Coenzyme A biosynthesis, pantothenate => CoA (module M00120, complete in this genome)]
1) Pantothenate <=> D-4'-Phosphopantothenate. ATP + Pantothenate <=> ADP + D-4'-Phosphopantothenate (R03018, EC 2.7.1.33). Catalysed by type I pantothenate kinase: SEEH1578_06910.
2) D-4'-Phosphopantothenate <=> (R)-4'-Phosphopantothenoyl-L-cysteine. CTP + D-4'-Phosphopantothenate + L-Cysteine <=> CMP + Diphosphate + (R)-4'-Phosphopantothenoyl-L-cysteine (R04231, EC 6.3.2.5). Catalysed by phosphopantothenoylcysteine decarboxylase / phosphopantothenate---cysteine ligase: SEEH1578_04735.
3) (R)-4'-Phosphopantothenoyl-L-cysteine <=> Pantetheine 4'-phosphate. (R)-4'-Phosphopantothenoyl-L-cysteine <=> Pantetheine 4'-phosphate + CO2 (R03269, EC 4.1.1.36). Catalysed by phosphopantothenoylcysteine decarboxylase / phosphopantothenate---cysteine ligase: SEEH1578_04735.
4) Pantetheine 4'-phosphate <=> Dephospho-CoA. ATP + Pantetheine 4'-phosphate <=> Diphosphate + Dephospho-CoA (R03035, EC 2.7.7.3). Catalysed by pantetheine-phosphate adenylyltransferase: coaD (SEEH1578_04710).
5) Dephospho-CoA <=> CoA. ATP + Dephospho-CoA <=> ADP + CoA (R00130, EC 2.7.1.24). Catalysed by dephospho-CoA kinase: coaE (SEEH1578_09740).

[Biotin biosynthesis, pimeloyl-ACP/CoA => biotin (module M00123, complete in this genome)]
1) Pimeloyl-[acyl-carrier protein] <=> 8-Amino-7-oxononanoate. Pimeloyl-[acyl-carrier protein] + L-Alanine <=> 8-Amino-7-oxononanoate + Acyl-carrier protein + CO2 (R10124, EC 2.3.1.47). Catalysed by 8-amino-7-oxononanoate synthase: SEEH1578_13370.
2) New starting compound: Pimeloyl-CoA <=> 8-Amino-7-oxononanoate. Pimeloyl-CoA + L-Alanine <=> 8-Amino-7-oxononanoate + CoA + CO2 (R03210, EC 2.3.1.47). Catalysed by 8-amino-7-oxononanoate synthase: SEEH1578_13370.
3) 8-Amino-7-oxononanoate <=> 7,8-Diaminononanoate. S-Adenosyl-L-methionine + 8-Amino-7-oxononanoate <=> S-Adenosyl-4-methylthio-2-oxobutanoate + 7,8-Diaminononanoate (R03231, EC 2.6.1.62). Catalysed by adenosylmethionine---8-amino-7-oxononanoate aminotransferase: SEEH1578_13360.
4) 7,8-Diaminononanoate <=> Dethiobiotin. ATP + 7,8-Diaminononanoate + CO2 <=> ADP + Orthophosphate + Dethiobiotin (R03182, EC 6.3.3.3). Catalysed by dethiobiotin synthetase: bioD (SEEH1578_13380), SEEH1578_16665.
5) Dethiobiotin <=> Biotin. Dethiobiotin + Sulfur donor + 2 S-Adenosyl-L-methionine + 2 e- + 2 H+ <=> Biotin + 2 L-Methionine + 2 5'-Deoxyadenosine (R01078, EC 2.8.1.6). Catalysed by biotin synthase: SEEH1578_13365.

[Homoprotocatechuate degradation, homoprotocatechuate => 2-oxohept-3-enedioate (module M00533, complete in this genome)]
1) 3,4-Dihydroxyphenylacetate <=> 2-Hydroxy-5-carboxymethylmuconate semialdehyde. 3,4-Dihydroxyphenylacetate + Oxygen <=> 2-Hydroxy-5-carboxymethylmuconate semialdehyde (R03303, EC 1.13.11.15). Catalysed by 3,4-dihydroxyphenylacetate 2,3-dioxygenase: SEEH1578_14740.
2) 2-Hydroxy-5-carboxymethylmuconate semialdehyde <=> 5-Carboxymethyl-2-hydroxymuconate. 2-Hydroxy-5-carboxymethylmuconate semialdehyde + NAD+ + H2O <=> 5-Carboxymethyl-2-hydroxymuconate + NADH + H+ (R04418, EC 1.2.1.60). Catalysed by 5-carboxymethyl-2-hydroxymuconic-semialdehyde dehydrogenase: SEEH1578_14735.
3) 5-Carboxymethyl-2-hydroxymuconate <=> 5-Carboxy-2-oxohept-3-enedioate (R04379, EC 5.3.3.10). Catalysed by 5-carboxymethyl-2-hydroxymuconate isomerase: SEEH1578_14745.
4) 5-Carboxy-2-oxohept-3-enedioate <=> 2-Hydroxyhepta-2,4-dienedioate. 5-Carboxy-2-oxohept-3-enedioate <=> 2-Hydroxyhepta-2,4-dienedioate + CO2 (R04380, EC 4.1.1.68). Catalysed by 5-oxopent-3-ene-1,2,5-tricarboxylate decarboxylase / 2-hydroxyhepta-2,4-diene-1,7-dioate isomerase: SEEH1578_14730.
5) 2-Hydroxyhepta-2,4-dienedioate <=> 2-Oxohept-3-enedioate. 2-Oxohept-3-enedioate <=> 2-Hydroxyhepta-2,4-dienedioate (R04134, EC 5.3.3.-). Catalysed by 5-oxopent-3-ene-1,2,5-tricarboxylate decarboxylase / 2-hydroxyhepta-2,4-diene-1,7-dioate isomerase: SEEH1578_14730.

[Ascorbate degradation, ascorbate => D-xylulose-5P (module M00550, complete in this genome)]
1) Ascorbate <=> L-Ascorbate 6-phosphate. Protein N(pi)-phospho-L-histidine + Ascorbate <=> Protein histidine + L-Ascorbate 6-phosphate (R07671, EC 2.7.1.194). Catalysed by ascorbate PTS system EIIA or EIIAB component: SEEH1578_08095, SEEH1578_20990; ascorbate PTS system EIIB component: SEEH1578_08090, SEEH1578_13820, SEEH1578_20985; ascorbate PTS system EIIC component: ulaA (SEEH1578_08085), SEEH1578_13815, ulaA (SEEH1578_20980).
2) L-Ascorbate 6-phosphate <=> 3-Dehydro-L-gulonate 6-phosphate. L-Ascorbate 6-phosphate + H2O <=> 3-Dehydro-L-gulonate 6-phosphate (R07677, EC 3.1.1.-). Catalysed by L-ascorbate 6-phosphate lactonase: SEEH1578_08080.
3) 3-Dehydro-L-gulonate 6-phosphate <=> L-Xylulose 5-phosphate. 3-Dehydro-L-gulonate 6-phosphate + H+ <=> L-Xylulose 5-phosphate + CO2 (R07125, EC 4.1.1.85). Catalysed by 3-dehydro-L-gulonate-6-phosphate decarboxylase: sgbH (SEEH1578_04460), ulaD (SEEH1578_08100).
4) L-Xylulose 5-phosphate <=> L-Ribulose 5-phosphate. L-Ribulose 5-phosphate <=> L-Xylulose 5-phosphate (R03244, EC 5.1.3.22). Catalysed by L-ribulose-5-phosphate 3-epimerase: SEEH1578_04465, SEEH1578_08105.
5) L-Ribulose 5-phosphate <=> D-Xylulose 5-phosphate (R05850, EC 5.1.3.4). Catalysed by L-ribulose-5-phosphate 4-epimerase: sgbE (SEEH1578_04470), sgaE (SEEH1578_08110), araD (SEEH1578_09530).

[Galactonate degradation, De Ley-Doudoroff pathway, galactonate => glycerate-3P (module M00552, complete in this genome)]
1) D-Galactonate <=> 2-Dehydro-3-deoxy-D-galactonate. D-Galactonate <=> 2-Dehydro-3-deoxy-D-galactonate + H2O (R03033, EC 4.2.1.6). Catalysed by galactonate dehydratase: SEEH1578_05305, SEEH1578_20640.
2) 2-Dehydro-3-deoxy-D-galactonate <=> 2-Dehydro-3-deoxy-6-phospho-D-galactonate. ATP + 2-Dehydro-3-deoxy-D-galactonate <=> ADP + 2-Dehydro-3-deoxy-6-phospho-D-galactonate (R03387, EC 2.7.1.58). Catalysed by 2-dehydro-3-deoxygalactonokinase: SEEH1578_05315.
3) 2-Dehydro-3-deoxy-6-phospho-D-galactonate <=> D-Glyceraldehyde 3-phosphate. 2-Dehydro-3-deoxy-6-phospho-D-galactonate <=> Pyruvate + D-Glyceraldehyde 3-phosphate (R01064, EC 4.1.2.21). Catalysed by 2-dehydro-3-deoxyphosphogalactonate aldolase: SEEH1578_05310.
4) D-Glyceraldehyde 3-phosphate <=> 3-Phospho-D-glyceroyl phosphate. Reaction R01061 (gapA), as in step 6 of module M00001.
5) 3-Phospho-D-glyceroyl phosphate <=> 3-Phospho-D-glycerate. Reaction R01512 (pgk), as in step 7 of module M00001.

[Dissimilatory nitrate reduction, nitrate => ammonia (module M00530, complete in this genome)]
1) Nitrate <=> Nitrite. Nitrite + Acceptor + H2O <=> Nitrate + Reduced acceptor (R00798, EC 1.7.99.-). Catalysed by nitrate reductase / nitrite oxidoreductase, alpha subunit: narZ (SEEH1578_17130), narG (SEEH1578_18075); nitrate reductase / nitrite oxidoreductase, beta subunit: narY (SEEH1578_17135), narH (SEEH1578_18070); nitrate reductase gamma subunit: SEEH1578_17145, narI (SEEH1578_18060); nitrate reductase (cytochrome): SEEH1578_20570; nitrate reductase (cytochrome), electron transfer subunit: napB (SEEH1578_20555). Alternatively: Nitrate + Hydroquinone <=> Nitrite + Quinone + H2O (R09497, EC 1.7.5.1). Catalysed by nitrate reductase / nitrite oxidoreductase, alpha subunit: narZ, narG; nitrate reductase / nitrite oxidoreductase, beta subunit: narY, narH; nitrate reductase gamma subunit: SEEH1578_17145, narI. Alternatively: 2 Ferrocytochrome + Nitrate <=> 2 Ferricytochrome + Nitrite + H2O (R03071, EC 1.9.6.1). Catalysed by nitrate reductase (cytochrome): SEEH1578_20570.
2) Nitrite <=> Ammonia. Ammonia + 3 NAD+ + 2 H2O <=> Nitrite + 3 NADH + 3 H+ (R00787, EC 1.7.1.15). Catalysed by nitrite reductase (NADH) large subunit: SEEH1578_03455; nitrite reductase (NADH) small subunit: nirD (SEEH1578_03460). Alternatively: Ammonia + 2 H2O + 6 Ferricytochrome c <=> Nitrite + 6 Ferrocytochrome c + 6 H+ (R05712, EC 1.7.2.2). Catalysed by nitrite reductase (cytochrome c-552): nrfA (SEEH1578_07550).

[Arginine succinyltransferase pathway, arginine => glutamate (module M00879, complete in this genome)]
1) L-Arginine <=> N2-Succinyl-L-arginine. Succinyl-CoA + L-Arginine <=> CoA + N2-Succinyl-L-arginine (R00832, EC 2.3.1.109). Catalysed by arginine N-succinyltransferase: SEEH1578_15750.
2) N2-Succinyl-L-arginine <=> N2-Succinyl-L-ornithine. N2-Succinyl-L-arginine + 2 H2O <=> N2-Succinyl-L-ornithine + CO2 + 2 Ammonia (R04189, EC 3.5.3.23). Catalysed by succinylarginine dihydrolase: SEEH1578_15760.
3) N2-Succinyl-L-ornithine <=> N-Succinyl-L-glutamate 5-semialdehyde. N2-Succinyl-L-ornithine + 2-Oxoglutarate <=> N-Succinyl-L-glutamate 5-semialdehyde + L-Glutamate (R04217, EC 2.6.1.81). Catalysed by succinylornithine aminotransferase: SEEH1578_15745.
4) N-Succinyl-L-glutamate 5-semialdehyde <=> N-Succinyl-L-glutamate. N-Succinyl-L-glutamate 5-semialdehyde + NAD+ + H2O <=> N-Succinyl-L-glutamate + NADH + H+ (R05049, EC 1.2.1.71). Catalysed by succinylglutamic semialdehyde dehydrogenase: astD (SEEH1578_15755).
5) N-Succinyl-L-glutamate <=> L-Glutamate. N-Succinyl-L-glutamate + H2O <=> L-Glutamate + Succinate (R00411, EC 3.5.1.96). Catalysed by succinylglutamate desuccinylase: SEEH1578_15765.

[Molybdenum cofactor biosynthesis, GTP => molybdenum cofactor (module M00880, complete in this genome)]
1) GTP <=> (8S)-3',8-Cyclo-7,8-dihydroguanosine 5'-triphosphate. GTP + S-Adenosyl-L-methionine + Reduced acceptor <=> (8S)-3',8-Cyclo-7,8-dihydroguanosine 5'-triphosphate + 5'-Deoxyadenosine + L-Methionine + Acceptor (R09394, EC 4.1.99.22). Catalysed by GTP 3',8-cyclase: moaA (SEEH1578_13405).
2) (8S)-3',8-Cyclo-7,8-dihydroguanosine 5'-triphosphate <=> Precursor Z. (8S)-3',8-Cyclo-7,8-dihydroguanosine 5'-triphosphate + H2O <=> Precursor Z + Diphosphate (R11372, EC 4.6.1.17). Catalysed by cyclic pyranopterin monophosphate synthase: moaC (SEEH1578_13415).
3) Precursor Z <=> Molybdopterin. Precursor Z + 2 Thiocarboxy-[sulfur-carrier protein] <=> Molybdopterin + 2 Sulfur-carrier protein (R09395, EC 2.8.1.12). Catalysed by molybdopterin synthase catalytic subunit: moaE (SEEH1578_13425).
4) Molybdopterin <=> Adenylated molybdopterin. ATP + Molybdopterin <=> Diphosphate + Adenylated molybdopterin (R09726, EC 2.7.7.75). Catalysed by molybdopterin adenylyltransferase: SEEH1578_13410; molybdopterin adenylyltransferase: mogA (SEEH1578_09070).
5) Adenylated molybdopterin <=> Molybdoenzyme molybdenum cofactor. Adenylated molybdopterin + Molybdate <=> Molybdoenzyme molybdenum cofactor + AMP + H2O (R09735, EC 2.10.1.1). Catalysed by molybdopterin molybdotransferase: SEEH1578_13620.

[CDP-Abe biosynthesis, Glc-1P => CDP-Abe (module M01030, complete in this genome)]
1) D-Glucose 1-phosphate <=> CDP-glucose. CTP + D-Glucose 1-phosphate <=> Diphosphate + CDP-glucose (R00956, EC 2.7.7.33). Catalysed by glucose-1-phosphate cytidylyltransferase: SEEH1578_19740.
2) CDP-glucose <=> CDP-4-dehydro-6-deoxy-D-glucose. CDP-glucose <=> CDP-4-dehydro-6-deoxy-D-glucose + H2O (R02426, EC 4.2.1.45). Catalysed by CDP-glucose 4,6-dehydratase: SEEH1578_19735.
3) CDP-4-dehydro-6-deoxy-D-glucose <=> CDP-4-dehydro-3,6-dideoxy-D-glucose. CDP-4-dehydro-3,6-dideoxy-D-glucose + NAD+ + H2O <=> CDP-4-dehydro-6-deoxy-D-glucose + NADH + H+ (R03391, EC 1.17.1.1). Catalysed by CDP-4-dehydro-6-deoxyglucose reductase, E3: SEEH1578_19745; CDP-4-dehydro-6-deoxyglucose reductase, E1: SEEH1578_19730. Alternatively: CDP-4-dehydro-3,6-dideoxy-D-glucose + NADP+ + H2O <=> CDP-4-dehydro-6-deoxy-D-glucose + NADPH + H+ (R03392, EC 1.17.1.1). Catalysed by CDP-4-dehydro-6-deoxyglucose reductase, E3: SEEH1578_19745; CDP-4-dehydro-6-deoxyglucose reductase, E1: SEEH1578_19730.
4) CDP-4-dehydro-3,6-dideoxy-D-glucose <=> CDP-abequose. CDP-4-dehydro-3,6-dideoxy-D-glucose + NADPH + H+ <=> CDP-abequose + NADP+ (R08711, EC 1.1.1.341). Catalysed by CDP-abequose synthase: SEEH1578_19725.

[Adenine ribonucleotide biosynthesis, IMP => ADP,ATP (module M00049, complete in this genome)]
1) IMP <=> N6-(1,2-Dicarboxyethyl)-AMP. GTP + IMP + L-Aspartate <=> GDP + Orthophosphate + N6-(1,2-Dicarboxyethyl)-AMP (R01135, EC 6.3.4.4). Catalysed by adenylosuccinate synthase: SEEH1578_08000.
2) N6-(1,2-Dicarboxyethyl)-AMP <=> AMP. N6-(1,2-Dicarboxyethyl)-AMP <=> Fumarate + AMP (R01083, EC 4.3.2.2). Catalysed by adenylosuccinate lyase: SEEH1578_15395.
3) AMP <=> ADP. ATP + AMP <=> 2 ADP (R00127, EC 2.7.4.3). Catalysed by adenylate kinase: adk (SEEH1578_11875).
4) ADP <=> ATP. ATP + NDP <=> ADP + Nucleoside triphosphate (R00331, EC 2.7.4.6). Catalysed by nucleoside-diphosphate kinase: ndk.

[Polyamine biosynthesis, arginine => agmatine => putrescine => spermidine (module M00133, complete in this genome)]
1) L-Arginine <=> Agmatine. L-Arginine <=> Agmatine + CO2 (R00566, EC 4.1.1.19). Catalysed by arginine decarboxylase: SEEH1578_07660; arginine decarboxylase: SEEH1578_01560.
2) Agmatine <=> Putrescine. Agmatine + H2O <=> Putrescine + Urea (R01157, EC 3.5.3.11). Catalysed by agmatinase: SEEH1578_01510.
3) New starting compound: S-Adenosyl-L-methionine <=> S-Adenosylmethioninamine. S-Adenosyl-L-methionine + H+ <=> S-Adenosylmethioninamine + CO2 (R00178, EC 4.1.1.50). Catalysed by S-adenosylmethionine decarboxylase: SEEH1578_09905.
4) S-Adenosylmethioninamine + Putrescine <=> Spermidine. S-Adenosylmethioninamine + Putrescine <=> 5'-Methylthioadenosine + Spermidine (R01920, EC 2.5.1.16). Catalysed by spermidine synthase: SEEH1578_09910.

[CMP-KDO biosynthesis, ribulose-5P => CMP-KDO (module M00063, complete in this genome)]
1) D-Ribulose 5-phosphate <=> D-Arabinose 5-phosphate. D-Arabinose 5-phosphate <=> D-Ribulose 5-phosphate (R01530, EC 5.3.1.13). Catalysed by arabinose-5-phosphate isomerase: SEEH1578_02680.
2) D-Arabinose 5-phosphate <=> 3-Deoxy-D-manno-octulosonate 8-phosphate. 3-Deoxy-D-manno-octulosonate 8-phosphate + Orthophosphate <=> Phosphoenolpyruvate + D-Arabinose 5-phosphate + H2O (R03254, EC 2.5.1.55). Catalysed by 2-dehydro-3-deoxyphosphooctonate aldolase (KDO 8-P synthase): SEEH1578_18115.
3) 3-Deoxy-D-manno-octulosonate 8-phosphate <=> 3-Deoxy-D-manno-octulosonate. 3-Deoxy-D-manno-octulosonate 8-phosphate + H2O <=> 3-Deoxy-D-manno-octulosonate + Orthophosphate (R03350, EC 3.1.3.45). Catalysed by 3-deoxy-D-manno-octulosonate 8-phosphate phosphatase (KDO 8-P phosphatase): SEEH1578_02685.
4) 3-Deoxy-D-manno-octulosonate <=> CMP-3-deoxy-D-manno-octulosonate. CTP + 3-Deoxy-D-manno-octulosonate <=> Diphosphate + CMP-3-deoxy-D-manno-octulosonate (R03351, EC 2.7.7.38). Catalysed by 3-deoxy-manno-octulosonate cytidylyltransferase (CMP-KDO synthetase): SEEH1578_14140.

[Formaldehyde assimilation, ribulose monophosphate pathway (module M00345, complete in this genome)]
1) D-Ribulose 5-phosphate + Formaldehyde <=> D-arabino-Hex-3-ulose 6-phosphate (R05338, EC 4.1.2.43). Catalysed by 3-hexulose-6-phosphate synthase: SEEH1578_22575.
2) D-arabino-Hex-3-ulose 6-phosphate <=> D-Fructose 6-phosphate (R05339, EC 5.3.1.27). Catalysed by 6-phospho-3-hexuloisomerase: SEEH1578_01225, SEEH1578_22580.
3) D-Fructose 6-phosphate <=> D-Fructose 1,6-bisphosphate. Reaction R00756 (SEEH1578_15860), as in step 3 of module M00001.
4) D-Fructose 1,6-bisphosphate <=> D-Glyceraldehyde 3-phosphate. Reaction R01068 (SEEH1578_01460, SEEH1578_19975), as in step 4 of module M00001.

[Assimilatory sulfate reduction, sulfate => H2S (module M00176, complete in this genome)]
1) Sulfate <=> Adenylyl sulfate. ATP + Sulfate <=> Diphosphate + Adenylyl sulfate (R00529, EC 2.7.7.4). Catalysed by sulfate adenylyltransferase subunit 1: cysN (SEEH1578_00675); sulfate adenylyltransferase subunit 2: SEEH1578_00680.
2) Adenylyl sulfate <=> 3'-Phosphoadenylyl sulfate. ATP + Adenylyl sulfate <=> ADP + 3'-Phosphoadenylyl sulfate (R00509, EC 2.7.1.25). Catalysed by adenylylsulfate kinase: SEEH1578_00670.
3) 3'-Phosphoadenylyl sulfate <=> Sulfite. Thioredoxin + 3'-Phosphoadenylyl sulfate <=> Thioredoxin disulfide + Sulfite + Adenosine 3',5'-bisphosphate (R02021, EC 1.8.4.8). Catalysed by phosphoadenosine phosphosulfate reductase: SEEH1578_00735.
